Cardiolipin Biosynthesis CL(18:2(9Z,12Z)/16:1(9Z)/20:4(5Z,8Z,11Z,14Z)/22:6(4Z,7Z,10Z,13Z,16Z,19Z)) (SMP0217155)

Organism: Homo sapiens
Category: Metabolic

Summary:
Cardiolipin (CL) is an important component of the inner mitochondrial membrane where it constitutes about 20% of the total lipid composition. It is essential for the optimal function of numerous enzymes that are involved in mitochondrial energy metabolism (Wikipedia). Cardiolipin biosynthesis occurs mainly in the mitochondria, but there also exists an alternative synthesis route for CDP-diacylglycerol that takes place in the endoplasmic reticulum. This second route may supplement this pathway. All membrane-localized enzymes are coloured dark green in the image. First, dihydroxyacetone phosphate (or glycerone phosphate) from glycolysis is used by the cytosolic enzyme glycerol-3-phosphate dehydrogenase [NAD(+)] to synthesize sn-glycerol 3-phosphate. Second, the mitochondrial outer membrane enzyme glycerol-3-phosphate acyltransferase esterifies an acyl-group to the sn-1 position of sn-glycerol 3-phosphate to form 1-acyl-sn-glycerol 3-phosphate (lysophosphatidic acid or LPA). Third, the enzyme 1-acyl-sn-glycerol-3-phosphate acyltransferase converts LPA into phosphatidic acid (PA or 1,2-diacyl-sn-glycerol 3-phosphate) by esterifying an acyl-group to the sn-2 position of the glycerol backbone. PA is then transferred to the inner mitochondrial membrane to continue cardiolipin synthesis. Fourth, magnesium-dependent phosphatidate cytidylyltransferase catalyzes the conversion of PA into CDP-diacylglycerol. Fifth, CDP-diacylglycerol--glycerol-3-phosphate 3-phosphatidyltransferase synthesizes phosphatidylglycerophosphate (PGP). Sixth, phosphatidylglycerophosphatase and protein-tyrosine phosphatase dephosphorylates PGP to form phosphatidylglycerol (PG). Last, cardiolipin synthase catalyzes the synthesis of cardiolipin by transferring a phosphatidyl group from a second CDP-diacylglycerol to PG. It requires a divalent metal cation cofactor.

References:
PMID 16678169, PMID 21173190, PMID 22409430, PMID 16460752, PMID 24549054, PMID 7772607, PMID 14702039, PMID 17974005